Cardiolipin Biosynthesis CL(10:0/12:0/14:0/i-14:0) (SMP0598344)

Organism: Rattus norvegicus
Category: Metabolite Pathway / Metabolic
Propagated by homology from SMP0176510

Description:
Cardiolipin (CL) is an important component of the inner mitochondrial membrane where it constitutes about 20% of the total lipid composition. It is essential for the optimal function of numerous enzymes that are involved in mitochondrial energy metabolism (Wikipedia). Cardiolipin biosynthesis occurs mainly in the mitochondria, but there also exists an alternative synthesis route for CDP-diacylglycerol that takes place in the endoplasmic reticulum. This second route may supplement this pathway. All membrane-localized enzymes are coloured dark green in the image. First, dihydroxyacetone phosphate (or glycerone phosphate) from glycolysis is used by the cytosolic enzyme glycerol-3-phosphate dehydrogenase [NAD(+)] to synthesize sn-glycerol 3-phosphate. Second, the mitochondrial outer membrane enzyme glycerol-3-phosphate acyltransferase esterifies an acyl-group to the sn-1 position of sn-glycerol 3-phosphate to form 1-acyl-sn-glycerol 3-phosphate (lysophosphatidic acid or LPA). Third, the enzyme 1-acyl-sn-glycerol-3-phosphate acyltransferase converts LPA into phosphatidic acid (PA or 1,2-diacyl-sn-glycerol 3-phosphate) by esterifying an acyl-group to the sn-2 position of the glycerol backbone. PA is then transferred to the inner mitochondrial membrane to continue cardiolipin synthesis. Fourth, magnesium-dependent phosphatidate cytidylyltransferase catalyzes the conversion of PA into CDP-diacylglycerol. Fifth, CDP-diacylglycerol--glycerol-3-phosphate 3-phosphatidyltransferase synthesizes phosphatidylglycerophosphate (PGP). Sixth, phosphatidylglycerophosphatase and protein-tyrosine phosphatase dephosphorylates PGP to form phosphatidylglycerol (PG). Last, cardiolipin synthase catalyzes the synthesis of cardiolipin by transferring a phosphatidyl group from a second CDP-diacylglycerol to PG. It requires a divalent metal cation cofactor.

References:
PMID 15057822, PMID 22673903, PMID 15489334, PMID 15632090